Reactions with no subsystem in an organism or community that the file does not name (part 2 of 2)
Subsystem of bin41.mdl (vicru93/Community-scale-metabolic-modelling-in-AD), a genome-scale metabolic model of an organism or community that the file does not name. It holds 97 reactions and 251 genes.

41. dTDP-6-deoxy-L-mannose:NADP+ 4-oxidoreductase, EC 1.1.1.133
   NADP + GDP-L-rhamnose ⇌ NADPH + H+ + GDP-4-oxo-L-rhamnose  (cytosol)
   Genes: bin41_SPAdes_re-assembly_contigs.fa_assembly.RAST.CDS.935 and bin41_SPAdes_re-assembly_contigs.fa_assembly.RAST.CDS.935_mRNA
   MetaNetX MNXR134473

42. 6-methyl-3-oxo-octanoyl-ACP:NADP+ oxidoreductase, EC 1.1.1.0
   NADPH + H+ + 6-methyl-3-oxo-octanoyl-ACP ⇌ NADP + 6-methyl-3-hydroxy-octanoyl-ACP  (cytosol)
   Genes: bin41_SPAdes_re-assembly_contigs.fa_assembly.RAST.CDS.218_mRNA and bin41_SPAdes_re-assembly_contigs.fa_assembly.RAST.CDS.218
   MetaNetX MNXR134861

43. anteisopentadecanoyl-phosphatidate cytidylyltransferase, EC 2.7.7.41
   CTP + 1,2-dianteisopentadecanoyl-sn-glycerol 3-phosphate → PPi + H+ + CDP-1,2-dianteisopentadecanoylglycerol  (cytosol)
   Genes: bin41_SPAdes_re-assembly_contigs.fa_assembly.RAST.CDS.1408_mRNA and bin41_SPAdes_re-assembly_contigs.fa_assembly.RAST.CDS.1408
   MetaNetX MNXR136220

44. anteisopentadecanoyl-CDPdiacylglycerol-serine O-phosphatidyltransferase, EC 2.7.8.8
   L-Serine + CDP-1,2-dianteisopentadecanoylglycerol → CMP + 2 H+ + Dianteisopentadecanoylphosphatidylserine  (cytosol)
   Genes: bin41_SPAdes_re-assembly_contigs.fa_assembly.RAST.CDS.912 and bin41_SPAdes_re-assembly_contigs.fa_assembly.RAST.CDS.912_mRNA
   MetaNetX MNXR136226

45. anteisopentadecanoyl-phosphatidylserine decarboxylase, EC 4.1.1.65
   2 H+ + Dianteisopentadecanoylphosphatidylserine → CO2 + Dianteisopentadecanoylphosphatidylethanolamine  (cytosol)
   Genes: bin41_SPAdes_re-assembly_contigs.fa_assembly.RAST.CDS.1407 and bin41_SPAdes_re-assembly_contigs.fa_assembly.RAST.CDS.1407_mRNA
   MetaNetX MNXR136232

46. 12-methyl-3-oxo-tetra-decanoyl-ACP:NADP+ oxidoreductase, EC 1.1.1.0
   NADPH + H+ + 12-methyl-3-oxo-tetra-decanoyl-ACP ⇌ NADP + 12-methyl-3-hydroxy-tetra-decanoyl-ACP  (cytosol)
   Genes: bin41_SPAdes_re-assembly_contigs.fa_assembly.RAST.CDS.218_mRNA and bin41_SPAdes_re-assembly_contigs.fa_assembly.RAST.CDS.218
   MetaNetX MNXR134873

47. 14-methyl-3-oxo-hexa-decanoyl-ACP:NADP+ oxidoreductase, EC 1.1.1.0
   NADPH + H+ + 14-methyl-3-oxo-hexa-decanoyl-ACP ⇌ NADP + 14-methyl-3-hydroxy-hexa-decanoyl-ACP  (cytosol)
   Genes: bin41_SPAdes_re-assembly_contigs.fa_assembly.RAST.CDS.218_mRNA and bin41_SPAdes_re-assembly_contigs.fa_assembly.RAST.CDS.218
   MetaNetX MNXR134877

48. 14-methyl-3-hydroxy-hexa-decanoyl-ACP hydro-lyase, EC 4.2.1.0
   14-methyl-3-hydroxy-hexa-decanoyl-ACP ⇌ H2O + 14-methyl-trans-hexa-dec-2-enoyl-ACP  (cytosol)
   Genes: bin41_SPAdes_re-assembly_contigs.fa_assembly.RAST.CDS.776 and bin41_SPAdes_re-assembly_contigs.fa_assembly.RAST.CDS.1310_mRNA and bin41_SPAdes_re-assembly_contigs.fa_assembly.RAST.CDS.1310
   MetaNetX MNXR134878

49. 11-methyl-3-oxo-dodecanoyl-ACP:NADP+ oxidoreductase, EC 1.1.1.0
   NADPH + H+ + 11-methyl-3-oxo-dodecanoyl-ACP ⇌ NADP + 11-methyl-3-hydroxy-dodecanoyl-ACP  (cytosol)
   Genes: bin41_SPAdes_re-assembly_contigs.fa_assembly.RAST.CDS.218_mRNA and bin41_SPAdes_re-assembly_contigs.fa_assembly.RAST.CDS.218
   MetaNetX MNXR134894

50. 11-methyl-3-hydroxy-dodecanoyl-ACP hydro-lyase, EC 4.2.1.0
   11-methyl-3-hydroxy-dodecanoyl-ACP ⇌ H2O + 11-methyl-trans-dodec-2-enoyl-ACP  (cytosol)
   Genes: bin41_SPAdes_re-assembly_contigs.fa_assembly.RAST.CDS.776 and bin41_SPAdes_re-assembly_contigs.fa_assembly.RAST.CDS.1310_mRNA and bin41_SPAdes_re-assembly_contigs.fa_assembly.RAST.CDS.1310
   MetaNetX MNXR134895

51. 15-methyl-3-oxo-hexa-decanoyl-ACP:NADP+ oxidoreductase, EC 1.1.1.0
   NADPH + H+ + 15-methyl-3-oxo-hexa-decanoyl-ACP ⇌ NADP + 15-methyl-3-hydroxy-hexa-decanoyl-ACP  (cytosol)
   Genes: bin41_SPAdes_re-assembly_contigs.fa_assembly.RAST.CDS.218_mRNA and bin41_SPAdes_re-assembly_contigs.fa_assembly.RAST.CDS.218
   MetaNetX MNXR134902

52. 15-methyl-3-hydroxy-hexa-decanoyl-ACP hydro-lyase, EC 4.2.1.0
   15-methyl-3-hydroxy-hexa-decanoyl-ACP ⇌ H2O + 15-methyl-trans-hexa-dec-2-enoyl-ACP  (cytosol)
   Genes: bin41_SPAdes_re-assembly_contigs.fa_assembly.RAST.CDS.776 and bin41_SPAdes_re-assembly_contigs.fa_assembly.RAST.CDS.1310_mRNA and bin41_SPAdes_re-assembly_contigs.fa_assembly.RAST.CDS.1310
   MetaNetX MNXR134903

53. anteisoheptadecanoyl-phosphatidate cytidylyltransferase, EC 2.7.7.41
   CTP + 1,2-dianteisoheptadecanoyl-sn-glycerol 3-phosphate → PPi + H+ + CDP-1,2-dianteisoheptadecanoylglycerol  (cytosol)
   Genes: bin41_SPAdes_re-assembly_contigs.fa_assembly.RAST.CDS.1408_mRNA and bin41_SPAdes_re-assembly_contigs.fa_assembly.RAST.CDS.1408
   MetaNetX MNXR136217

54. anteisoheptadecanoyl-CDPdiacylglycerol-serine O-phosphatidyltransferase, EC 2.7.8.8
   L-Serine + CDP-1,2-dianteisoheptadecanoylglycerol → CMP + 2 H+ + Dianteisoheptadecanoylphosphatidylserine  (cytosol)
   Genes: bin41_SPAdes_re-assembly_contigs.fa_assembly.RAST.CDS.912 and bin41_SPAdes_re-assembly_contigs.fa_assembly.RAST.CDS.912_mRNA
   MetaNetX MNXR136223

55. anteisoheptadecanoyl-phosphatidylserine decarboxylase, EC 4.1.1.65
   2 H+ + Dianteisoheptadecanoylphosphatidylserine → CO2 + Dianteisoheptadecanoylphosphatidylethanolamine  (cytosol)
   Genes: bin41_SPAdes_re-assembly_contigs.fa_assembly.RAST.CDS.1407 and bin41_SPAdes_re-assembly_contigs.fa_assembly.RAST.CDS.1407_mRNA
   MetaNetX MNXR136229

56. 3-Oxooctodecanoyl-ACP:malonyl-[acyl-carrier-protein] C-acyltransferase (decarboxylating), EC 2.3.1.0
   hexadecanoyl-acp + Malonyl-acyl-carrierprotein- → CO2 + ACP + 3-Oxooctodecanoyl-ACP  (cytosol)
   Genes: (bin41_SPAdes_re-assembly_contigs.fa_assembly.RAST.CDS.491_mRNA and bin41_SPAdes_re-assembly_contigs.fa_assembly.RAST.CDS.491) or (bin41_SPAdes_re-assembly_contigs.fa_assembly.RAST.CDS.496_mRNA and bin41_SPAdes_re-assembly_contigs.fa_assembly.RAST.CDS.697_mRNA and bin41_SPAdes_re-assembly_contigs.fa_assembly.RAST.CDS.499 and bin41_SPAdes_re-assembly_contigs.fa_assembly.RAST.CDS.697 and bin41_SPAdes_re-assembly_contigs.fa_assembly.RAST.CDS.496 and bin41_SPAdes_re-assembly_contigs.fa_assembly.RAST.CDS.1311 and bin41_SPAdes_re-assembly_contigs.fa_assembly.RAST.CDS.1311_mRNA and bin41_SPAdes_re-assembly_contigs.fa_assembly.RAST.CDS.499_mRNA)
   MetaNetX MNXR134955

57. 3-Hydroxyoctodecanoyl-ACP:NADP+ oxidoreductase, EC 1.1.1.0
   NADPH + H+ + 3-Oxooctodecanoyl-ACP ⇌ NADP + 3-Hydroxyoctodecanoyl-ACP  (cytosol)
   Genes: (bin41_SPAdes_re-assembly_contigs.fa_assembly.RAST.CDS.218_mRNA and bin41_SPAdes_re-assembly_contigs.fa_assembly.RAST.CDS.218) or bin41_SPAdes_re-assembly_contigs.fa_assembly.RAST.CDS.1602 or (bin41_SPAdes_re-assembly_contigs.fa_assembly.RAST.CDS.517 and bin41_SPAdes_re-assembly_contigs.fa_assembly.RAST.CDS.517_mRNA)
   MetaNetX MNXR134956

58. trans-Octodec-2-enoyl-ACP hydro-lyase, EC 4.2.1.0
   3-Hydroxyoctodecanoyl-ACP ⇌ H2O + trans-Octodec-2-enoyl-ACP  (cytosol)
   Genes: bin41_SPAdes_re-assembly_contigs.fa_assembly.RAST.CDS.776 and bin41_SPAdes_re-assembly_contigs.fa_assembly.RAST.CDS.1310_mRNA and bin41_SPAdes_re-assembly_contigs.fa_assembly.RAST.CDS.1310
   MetaNetX MNXR134957

59. 9-methyl-3-oxo-decanoyl-ACP:NADP+ oxidoreductase, EC 1.1.1.0
   NADPH + H+ + 9-methyl-3-oxo-decanoyl-ACP ⇌ NADP + 9-methyl-3-hydroxy-decanoyl-ACP  (cytosol)
   Genes: bin41_SPAdes_re-assembly_contigs.fa_assembly.RAST.CDS.218_mRNA and bin41_SPAdes_re-assembly_contigs.fa_assembly.RAST.CDS.218
   MetaNetX MNXR134890

60. DNA synthesis
   0.516638 dATP + 0.516638 dGTP + 0.516638 dCTP + 0.516638 TTP → DNA + 2.06655 PPi  (cytosol)
   Genes: bin41_SPAdes_re-assembly_contigs.fa_assembly.RAST.CDS.250_mRNA and bin41_SPAdes_re-assembly_contigs.fa_assembly.RAST.CDS.1052_mRNA and bin41_SPAdes_re-assembly_contigs.fa_assembly.RAST.CDS.271 and bin41_SPAdes_re-assembly_contigs.fa_assembly.RAST.CDS.1019 and bin41_SPAdes_re-assembly_contigs.fa_assembly.RAST.CDS.1071 and bin41_SPAdes_re-assembly_contigs.fa_assembly.RAST.CDS.975 and bin41_SPAdes_re-assembly_contigs.fa_assembly.RAST.CDS.158 and bin41_SPAdes_re-assembly_contigs.fa_assembly.RAST.CDS.975_mRNA and bin41_SPAdes_re-assembly_contigs.fa_assembly.RAST.CDS.1052 and bin41_SPAdes_re-assembly_contigs.fa_assembly.RAST.CDS.444 and bin41_SPAdes_re-assembly_contigs.fa_assembly.RAST.CDS.1879_mRNA and bin41_SPAdes_re-assembly_contigs.fa_assembly.RAST.CDS.1071_mRNA and bin41_SPAdes_re-assembly_contigs.fa_assembly.RAST.CDS.250 and bin41_SPAdes_re-assembly_contigs.fa_assembly.RAST.CDS.158_mRNA and bin41_SPAdes_re-assembly_contigs.fa_assembly.RAST.CDS.129_mRNA and bin41_SPAdes_re-assembly_contigs.fa_assembly.RAST.CDS.410 and bin41_SPAdes_re-assembly_contigs.fa_assembly.RAST.CDS.129 and bin41_SPAdes_re-assembly_contigs.fa_assembly.RAST.CDS.31_mRNA and bin41_SPAdes_re-assembly_contigs.fa_assembly.RAST.CDS.444_mRNA and bin41_SPAdes_re-assembly_contigs.fa_assembly.RAST.CDS.1879 and bin41_SPAdes_re-assembly_contigs.fa_assembly.RAST.CDS.271_mRNA and bin41_SPAdes_re-assembly_contigs.fa_assembly.RAST.CDS.1404_mRNA and bin41_SPAdes_re-assembly_contigs.fa_assembly.RAST.CDS.1404 and bin41_SPAdes_re-assembly_contigs.fa_assembly.RAST.CDS.31 and bin41_SPAdes_re-assembly_contigs.fa_assembly.RAST.CDS.1019_mRNA and bin41_SPAdes_re-assembly_contigs.fa_assembly.RAST.CDS.410_mRNA
   MetaNetX MNXR142134

61. FACOAL140(ISO), EC 6.2.1.3
   ATP + CoA + fa1 → PPi + AMP + fa1coa  (cytosol)
   Genes: bin41_SPAdes_re-assembly_contigs.fa_assembly.RAST.CDS.62_mRNA and bin41_SPAdes_re-assembly_contigs.fa_assembly.RAST.CDS.538_mRNA and bin41_SPAdes_re-assembly_contigs.fa_assembly.RAST.CDS.1189 and bin41_SPAdes_re-assembly_contigs.fa_assembly.RAST.CDS.62 and bin41_SPAdes_re-assembly_contigs.fa_assembly.RAST.CDS.538 and bin41_SPAdes_re-assembly_contigs.fa_assembly.RAST.CDS.1653 and bin41_SPAdes_re-assembly_contigs.fa_assembly.RAST.CDS.1653_mRNA and bin41_SPAdes_re-assembly_contigs.fa_assembly.RAST.CDS.1189_mRNA
   MetaNetX MNXR134815

62. beta-glucosidase (methyl-alpha-D-glucoside), EC 3.2.1.21
   H2O + alpha-Methyl-D-glucoside ⇌ D-Glucose + Methanol  (cytosol)
   Genes: bin41_SPAdes_re-assembly_contigs.fa_assembly.RAST.CDS.1663 and bin41_SPAdes_re-assembly_contigs.fa_assembly.RAST.CDS.348_mRNA and bin41_SPAdes_re-assembly_contigs.fa_assembly.RAST.CDS.488 and bin41_SPAdes_re-assembly_contigs.fa_assembly.RAST.CDS.1991_mRNA and bin41_SPAdes_re-assembly_contigs.fa_assembly.RAST.CDS.488_mRNA and bin41_SPAdes_re-assembly_contigs.fa_assembly.RAST.CDS.1991 and bin41_SPAdes_re-assembly_contigs.fa_assembly.RAST.CDS.1876_mRNA and bin41_SPAdes_re-assembly_contigs.fa_assembly.RAST.CDS.938 and bin41_SPAdes_re-assembly_contigs.fa_assembly.RAST.CDS.938_mRNA and bin41_SPAdes_re-assembly_contigs.fa_assembly.RAST.CDS.1876 and bin41_SPAdes_re-assembly_contigs.fa_assembly.RAST.CDS.1318_mRNA and bin41_SPAdes_re-assembly_contigs.fa_assembly.RAST.CDS.1318 and bin41_SPAdes_re-assembly_contigs.fa_assembly.RAST.CDS.472_mRNA and bin41_SPAdes_re-assembly_contigs.fa_assembly.RAST.CDS.1663_mRNA and bin41_SPAdes_re-assembly_contigs.fa_assembly.RAST.CDS.348 and bin41_SPAdes_re-assembly_contigs.fa_assembly.RAST.CDS.1955_mRNA and bin41_SPAdes_re-assembly_contigs.fa_assembly.RAST.CDS.472 and bin41_SPAdes_re-assembly_contigs.fa_assembly.RAST.CDS.1955
   MetaNetX MNXR96247

63. beta-glucosidase, EC 3.2.1.21
   H2O + beta-Methylglucoside ⇌ D-Glucose + Methanol  (cytosol)
   Genes: bin41_SPAdes_re-assembly_contigs.fa_assembly.RAST.CDS.1663 and bin41_SPAdes_re-assembly_contigs.fa_assembly.RAST.CDS.348_mRNA and bin41_SPAdes_re-assembly_contigs.fa_assembly.RAST.CDS.488 and bin41_SPAdes_re-assembly_contigs.fa_assembly.RAST.CDS.1991_mRNA and bin41_SPAdes_re-assembly_contigs.fa_assembly.RAST.CDS.488_mRNA and bin41_SPAdes_re-assembly_contigs.fa_assembly.RAST.CDS.1991 and bin41_SPAdes_re-assembly_contigs.fa_assembly.RAST.CDS.1876_mRNA and bin41_SPAdes_re-assembly_contigs.fa_assembly.RAST.CDS.938 and bin41_SPAdes_re-assembly_contigs.fa_assembly.RAST.CDS.938_mRNA and bin41_SPAdes_re-assembly_contigs.fa_assembly.RAST.CDS.1876 and bin41_SPAdes_re-assembly_contigs.fa_assembly.RAST.CDS.1318_mRNA and bin41_SPAdes_re-assembly_contigs.fa_assembly.RAST.CDS.1318 and bin41_SPAdes_re-assembly_contigs.fa_assembly.RAST.CDS.472_mRNA and bin41_SPAdes_re-assembly_contigs.fa_assembly.RAST.CDS.1663_mRNA and bin41_SPAdes_re-assembly_contigs.fa_assembly.RAST.CDS.348 and bin41_SPAdes_re-assembly_contigs.fa_assembly.RAST.CDS.1955_mRNA and bin41_SPAdes_re-assembly_contigs.fa_assembly.RAST.CDS.472 and bin41_SPAdes_re-assembly_contigs.fa_assembly.RAST.CDS.1955
   MetaNetX MNXR96248

64. FACOAL170(ISO), EC 6.2.1.3
   ATP + CoA + fa11 → PPi + AMP + fa11coa  (cytosol)
   Genes: bin41_SPAdes_re-assembly_contigs.fa_assembly.RAST.CDS.62_mRNA and bin41_SPAdes_re-assembly_contigs.fa_assembly.RAST.CDS.538_mRNA and bin41_SPAdes_re-assembly_contigs.fa_assembly.RAST.CDS.1189 and bin41_SPAdes_re-assembly_contigs.fa_assembly.RAST.CDS.62 and bin41_SPAdes_re-assembly_contigs.fa_assembly.RAST.CDS.538 and bin41_SPAdes_re-assembly_contigs.fa_assembly.RAST.CDS.1653 and bin41_SPAdes_re-assembly_contigs.fa_assembly.RAST.CDS.1653_mRNA and bin41_SPAdes_re-assembly_contigs.fa_assembly.RAST.CDS.1189_mRNA
   MetaNetX MNXR134820

65. FACOAL150(ISO), EC 6.2.1.3
   ATP + CoA + fa3 → PPi + AMP + fa3coa  (cytosol)
   Genes: bin41_SPAdes_re-assembly_contigs.fa_assembly.RAST.CDS.62_mRNA and bin41_SPAdes_re-assembly_contigs.fa_assembly.RAST.CDS.538_mRNA and bin41_SPAdes_re-assembly_contigs.fa_assembly.RAST.CDS.1189 and bin41_SPAdes_re-assembly_contigs.fa_assembly.RAST.CDS.62 and bin41_SPAdes_re-assembly_contigs.fa_assembly.RAST.CDS.538 and bin41_SPAdes_re-assembly_contigs.fa_assembly.RAST.CDS.1653 and bin41_SPAdes_re-assembly_contigs.fa_assembly.RAST.CDS.1653_mRNA and bin41_SPAdes_re-assembly_contigs.fa_assembly.RAST.CDS.1189_mRNA
   MetaNetX MNXR134817

66. isopentadecanoyl-phosphatidate cytidylyltransferase, EC 2.7.7.41
   CTP + 1,2-diisopentadecanoyl-sn-glycerol 3-phosphate → PPi + H+ + CDP-1,2-diisopentadecanoylglycerol  (cytosol)
   Genes: bin41_SPAdes_re-assembly_contigs.fa_assembly.RAST.CDS.1408_mRNA and bin41_SPAdes_re-assembly_contigs.fa_assembly.RAST.CDS.1408
   MetaNetX MNXR136219

67. isopentadecanoyl-CDPdiacylglycerol-serine O-phosphatidyltransferase, EC 2.7.8.8
   L-Serine + CDP-1,2-diisopentadecanoylglycerol → CMP + 2 H+ + Diisopentadecanoylphosphatidylserine  (cytosol)
   Genes: bin41_SPAdes_re-assembly_contigs.fa_assembly.RAST.CDS.912 and bin41_SPAdes_re-assembly_contigs.fa_assembly.RAST.CDS.912_mRNA
   MetaNetX MNXR136225

68. isopentadecanoyl-phosphatidylserine decarboxylase, EC 4.1.1.65
   2 H+ + Diisopentadecanoylphosphatidylserine → CO2 + Diisopentadecanoylphosphatidylethanolamine  (cytosol)
   Genes: bin41_SPAdes_re-assembly_contigs.fa_assembly.RAST.CDS.1407 and bin41_SPAdes_re-assembly_contigs.fa_assembly.RAST.CDS.1407_mRNA
   MetaNetX MNXR136231

69. 6-methyl-3-oxo-heptanoyl-ACP:NADP+ oxidoreductase, EC 1.1.1.0
   NADPH + H+ + 6-methyl-3-oxo-heptanoyl-ACP ⇌ NADP + 6-methyl-3-hydroxy-heptanoyl-ACP  (cytosol)
   Genes: bin41_SPAdes_re-assembly_contigs.fa_assembly.RAST.CDS.218_mRNA and bin41_SPAdes_re-assembly_contigs.fa_assembly.RAST.CDS.218
   MetaNetX MNXR134911

70. 1,4-alpha-glucan-branching enzyme
   Phosphate + Glycogen ⇌ Glucose-1-phosphate + glycogen(n-1)  (cytosol)
   Genes: bin41_SPAdes_re-assembly_contigs.fa_assembly.RAST.CDS.462_mRNA and bin41_SPAdes_re-assembly_contigs.fa_assembly.RAST.CDS.462
   MetaNetX MNXR135018

71. mRNA synthesis
   0.524496 ATP + 0.644609 GTP + 0.400378 CTP + 0.432409 UTP → mRNA + 2.00189 PPi  (cytosol)
   Genes: bin41_SPAdes_re-assembly_contigs.fa_assembly.RAST.CDS.1094 and bin41_SPAdes_re-assembly_contigs.fa_assembly.RAST.CDS.662 and bin41_SPAdes_re-assembly_contigs.fa_assembly.RAST.CDS.662_mRNA and bin41_SPAdes_re-assembly_contigs.fa_assembly.RAST.CDS.1132_mRNA and bin41_SPAdes_re-assembly_contigs.fa_assembly.RAST.CDS.398_mRNA and bin41_SPAdes_re-assembly_contigs.fa_assembly.RAST.CDS.1132 and bin41_SPAdes_re-assembly_contigs.fa_assembly.RAST.CDS.774 and bin41_SPAdes_re-assembly_contigs.fa_assembly.RAST.CDS.774_mRNA and bin41_SPAdes_re-assembly_contigs.fa_assembly.RAST.CDS.397_mRNA and bin41_SPAdes_re-assembly_contigs.fa_assembly.RAST.CDS.1094_mRNA and bin41_SPAdes_re-assembly_contigs.fa_assembly.RAST.CDS.398 and bin41_SPAdes_re-assembly_contigs.fa_assembly.RAST.CDS.696_mRNA and bin41_SPAdes_re-assembly_contigs.fa_assembly.RAST.CDS.696 and bin41_SPAdes_re-assembly_contigs.fa_assembly.RAST.CDS.397
   MetaNetX MNXR134851

72. 8-methyl-3-oxo-decanoyl-ACP:NADP+ oxidoreductase, EC 1.1.1.0
   NADPH + H+ + 8-methyl-3-oxo-decanoyl-ACP ⇌ NADP + 8-methyl-3-hydroxy-decanoyl-ACP  (cytosol)
   Genes: bin41_SPAdes_re-assembly_contigs.fa_assembly.RAST.CDS.218_mRNA and bin41_SPAdes_re-assembly_contigs.fa_assembly.RAST.CDS.218
   MetaNetX MNXR134865

73. 4-methyl-3-oxo-hexanoyl-ACP:NADP+ oxidoreductase, EC 1.1.1.0
   NADPH + H+ + 4-methyl-3-oxo-hexanoyl-ACP ⇌ NADP + 4-methyl-3-hydroxy-hexanoyl-ACP  (cytosol)
   Genes: bin41_SPAdes_re-assembly_contigs.fa_assembly.RAST.CDS.218_mRNA and bin41_SPAdes_re-assembly_contigs.fa_assembly.RAST.CDS.218
   MetaNetX MNXR134857

74. 4-methyl-3-hydroxy-hexanoyl-ACP hydro-lyase, EC 4.2.1.0
   4-methyl-3-hydroxy-hexanoyl-ACP ⇌ H2O + 4-methyl-trans-hex-2-enoyl-ACP  (cytosol)
   Genes: bin41_SPAdes_re-assembly_contigs.fa_assembly.RAST.CDS.776 and bin41_SPAdes_re-assembly_contigs.fa_assembly.RAST.CDS.1310_mRNA and bin41_SPAdes_re-assembly_contigs.fa_assembly.RAST.CDS.1310
   MetaNetX MNXR134858

75. protein-dithiol:NADP+ oxidoreductase, EC 1.8.1.8
   NADP + Protein dithiol ⇌ NADPH + H+ + Protein disulfide  (cytosol)
   Genes: bin41_SPAdes_re-assembly_contigs.fa_assembly.RAST.CDS.1445 and bin41_SPAdes_re-assembly_contigs.fa_assembly.RAST.CDS.1445_mRNA
   Rhea 18756; KEGG R03914; MetaNetX MNXR108523

76. Cystathionine L-homocysteine-lyase (deaminating), EC 4.4.1.8
   H2O + Cystathionine → NH3 + Pyruvate + Homocysteine  (cytosol)
   Genes: bin41_SPAdes_re-assembly_contigs.fa_assembly.RAST.CDS.518 and bin41_SPAdes_re-assembly_contigs.fa_assembly.RAST.CDS.518_mRNA
   Rhea 13966; KEGG R01285; MetaNetX MNXR132627

77. isoheptadecanoyl-phosphatidate cytidylyltransferase, EC 2.7.7.41
   CTP + 1,2-diisoheptadecanoyl-sn-glycerol 3-phosphate → PPi + H+ + CDP-1,2-diisoheptadecanoylglycerol  (cytosol)
   Genes: bin41_SPAdes_re-assembly_contigs.fa_assembly.RAST.CDS.1408_mRNA and bin41_SPAdes_re-assembly_contigs.fa_assembly.RAST.CDS.1408
   MetaNetX MNXR136216

78. isoheptadecanoyl-CDPdiacylglycerol-serine O-phosphatidyltransferase, EC 2.7.8.8
   L-Serine + CDP-1,2-diisoheptadecanoylglycerol → CMP + 2 H+ + Diisoheptadecanoylphosphatidylserine  (cytosol)
   Genes: bin41_SPAdes_re-assembly_contigs.fa_assembly.RAST.CDS.912 and bin41_SPAdes_re-assembly_contigs.fa_assembly.RAST.CDS.912_mRNA
   MetaNetX MNXR136222

79. isoheptadecanoyl-phosphatidylserine decarboxylase, EC 4.1.1.65
   2 H+ + Diisoheptadecanoylphosphatidylserine → CO2 + Diisoheptadecanoylphosphatidylethanolamine  (cytosol)
   Genes: bin41_SPAdes_re-assembly_contigs.fa_assembly.RAST.CDS.1407 and bin41_SPAdes_re-assembly_contigs.fa_assembly.RAST.CDS.1407_mRNA
   MetaNetX MNXR136228

80. 10-methyl-3-oxo-dodecanoyl-ACP:NADP+ oxidoreductase, EC 1.1.1.0
   NADPH + H+ + 10-methyl-3-oxo-dodecanoyl-ACP ⇌ NADP + 10-methyl-3-hydroxy-dodecanoyl-ACP  (cytosol)
   Genes: bin41_SPAdes_re-assembly_contigs.fa_assembly.RAST.CDS.218_mRNA and bin41_SPAdes_re-assembly_contigs.fa_assembly.RAST.CDS.218
   MetaNetX MNXR134869

81. 10-methyl-3-hydroxy-dodecanoyl-ACP hydro-lyase, EC 4.2.1.0
   10-methyl-3-hydroxy-dodecanoyl-ACP ⇌ H2O + 10-methyl-trans-dodec-2-enoyl-ACP  (cytosol)
   Genes: bin41_SPAdes_re-assembly_contigs.fa_assembly.RAST.CDS.776 and bin41_SPAdes_re-assembly_contigs.fa_assembly.RAST.CDS.1310_mRNA and bin41_SPAdes_re-assembly_contigs.fa_assembly.RAST.CDS.1310
   MetaNetX MNXR134870

82. 12-methyl-3-oxo-tridecanoyl-ACP:NADP+ oxidoreductase, EC 1.1.1.0
   NADPH + H+ + 12-methyl-3-oxo-tridecanoyl-ACP ⇌ NADP + 12-methyl-3-hydroxy-tridecanoyl-ACP  (cytosol)
   Genes: bin41_SPAdes_re-assembly_contigs.fa_assembly.RAST.CDS.218_mRNA and bin41_SPAdes_re-assembly_contigs.fa_assembly.RAST.CDS.218
   MetaNetX MNXR134923

83. 4-(phosphonooxy)threonine:NAD oxidoreductase, EC 1.1.1.262
   NAD + 4-(Phosphonooxy)-threonine → NADH + CO2 + 3-Amino-2-oxopropyl phosphate  (cytosol)
   Genes: bin41_SPAdes_re-assembly_contigs.fa_assembly.RAST.CDS.1457_mRNA and bin41_SPAdes_re-assembly_contigs.fa_assembly.RAST.CDS.1457
   Rhea 32278; KEGG R05837; MetaNetX MNXR109874

84. hydrogen:ferredoxin oxidoreductase, EC 1.12.7.2, 1.12.99.-
   2 H+ + 2 Reducedferredoxin ⇌ 2 Oxidizedferredoxin + H2  (cytosol)
   Genes: bin41_SPAdes_re-assembly_contigs.fa_assembly.RAST.CDS.1415 and bin41_SPAdes_re-assembly_contigs.fa_assembly.RAST.CDS.1415_mRNA
   KEGG R00019; MetaNetX MNXR100757

85. trans,trans,cis-geranylgeranyl-diphosphate:isopentenyl-diphosphategeranylgeranylcistransferase, EC 2.5.1.-, 2.5.1.31
   Isopentenyldiphosphate + trans,trans,cis-Geranylgeranyl diphosphate → PPi + H+ + ditrans,dicis-Pentaprenyl diphosphate  (cytosol)
   Genes: bin41_SPAdes_re-assembly_contigs.fa_assembly.RAST.CDS.389 and bin41_SPAdes_re-assembly_contigs.fa_assembly.RAST.CDS.389_mRNA
   KEGG R08748; MetaNetX MNXR112247

86. ditrans,dicis-pentaprenyl-diphosphate:isopentenyl-diphosphatepentaprenylcistransferase, EC 2.5.1.-, 2.5.1.31
   Isopentenyldiphosphate + ditrans,dicis-Pentaprenyl diphosphate → PPi + H+ + ditrans,tricis-Hexaprenyl diphosphate  (cytosol)
   Genes: bin41_SPAdes_re-assembly_contigs.fa_assembly.RAST.CDS.389 and bin41_SPAdes_re-assembly_contigs.fa_assembly.RAST.CDS.389_mRNA
   KEGG R08749; MetaNetX MNXR112248

87. ditrans,tricis-hexaprenyl-diphosphate:isopentenyl-diphosphatehexaprenylcistransferase, EC 2.5.1.-, 2.5.1.31
   Isopentenyldiphosphate + ditrans,tricis-Hexaprenyl diphosphate → PPi + H+ + ditrans,tetracis-Heptaprenyl diphosphate  (cytosol)
   Genes: bin41_SPAdes_re-assembly_contigs.fa_assembly.RAST.CDS.389 and bin41_SPAdes_re-assembly_contigs.fa_assembly.RAST.CDS.389_mRNA
   KEGG R08750; MetaNetX MNXR112249

88. ditrans,tetracis-heptaprenyl-diphosphate:isopentenyl-diphosphateheptaprenylcistransferase, EC 2.5.1.-, 2.5.1.31
   Isopentenyldiphosphate + ditrans,tetracis-Heptaprenyl diphosphate → PPi + H+ + ditrans,pentacis-Octaprenyl diphosphate  (cytosol)
   Genes: bin41_SPAdes_re-assembly_contigs.fa_assembly.RAST.CDS.389 and bin41_SPAdes_re-assembly_contigs.fa_assembly.RAST.CDS.389_mRNA
   KEGG R08751; MetaNetX MNXR112250

89. ditrans,pentacis-octaprenyl-diphosphate:isopentenyl-diphosphateoctaprenylcistransferase, EC 2.5.1.-, 2.5.1.31
   Isopentenyldiphosphate + ditrans,pentacis-Octaprenyl diphosphate → PPi + H+ + ditrans,hexacis-Nonaprenyl diphosphate  (cytosol)
   Genes: bin41_SPAdes_re-assembly_contigs.fa_assembly.RAST.CDS.389 and bin41_SPAdes_re-assembly_contigs.fa_assembly.RAST.CDS.389_mRNA
   KEGG R08752; MetaNetX MNXR112251

90. ditrans,hexacis-nonaprenyl-diphosphate:isopentenyl-diphosphatenonaprenylcistransferase, EC 2.5.1.-, 2.5.1.31
   Isopentenyldiphosphate + ditrans,hexacis-Nonaprenyl diphosphate → PPi + H+ + all trans Decaprenyl diphosphate  (cytosol)
   Genes: bin41_SPAdes_re-assembly_contigs.fa_assembly.RAST.CDS.389 and bin41_SPAdes_re-assembly_contigs.fa_assembly.RAST.CDS.389_mRNA
   KEGG R08753; MetaNetX MNXR139637, MNXR112252

91. di-trans,poly-cis-decaprenyl-diphosphate:isopentenyl-diphosphate undecaprenylcistransferase, EC 2.5.1.-, 2.5.1.31
   Isopentenyldiphosphate + all trans Decaprenyl diphosphate → PPi + H+ + Bactoprenyl diphosphate  (cytosol)
   Genes: bin41_SPAdes_re-assembly_contigs.fa_assembly.RAST.CDS.389 and bin41_SPAdes_re-assembly_contigs.fa_assembly.RAST.CDS.389_mRNA
   Rhea 18252; KEGG R07269; MetaNetX MNXR110952, MNXR139515

92. rxn04132
   H2O + 5-Hydroxyisourate → CO2 + H+ + (R)-Allantoin  (cytosol)
   KEGG R06063; MetaNetX MNXR110012

93. rxn04133
   H2O + 5-Hydroxyisourate → CO2 + H+ + Allantoin  (cytosol)
   KEGG R06064; MetaNetX MNXR134600, MNXR110013

94. RXN-13329
   NH3 + Glyoxalate → H2O + Iminoglycine  (cytosol)
   Rhea 33348, 33350; KEGG R10245; MetaNetX MNXR113603

95. rxn12008, EC 2.5.1.-
   all-trans-Heptaprenyl diphosphate + Isopentenyldiphosphate → PPi + H+ + Farnesylfarnesylgeraniol  (cytosol)
   KEGG R05611; MetaNetX MNXR109713

96. stearoyl-cardiolipin synthase
   2 Phosphatidylglycerol dioctadecanoyl → Glycerol + Stearoylcardiolipin (B. subtilis)  (cytosol)
   MetaNetX MNXR136332

97. stearoyl-1-acylglycerol-3-phosphate O-acyltransferase, EC 2.3.1.51
   1-octadecanoyl-sn-glycerol 3-phosphate + H+ + strcoa → CoA + 1,2-dioctadecanoyl-sn-glycerol 3-phosphate  (cytosol)
   MetaNetX MNXR136209